Glyoxylate and dicarboxylate metabolism in Escherichia coli O111 H8 str CFSAN001632
Subsystem of AGORA2 Escherichia coli O111 H8 str CFSAN001632, a genome-scale metabolic model of Escherichia coli O111 H8 str CFSAN001632, version 2.01. It holds 16 reactions and 23 genes.

1. Formate Dehydrogenase, EC 1.2.1.2
   Formate + NAD+ → CO2 + NADH  (cytosol)
   Genes: CFSAN001632_RS03265 or CFSAN001632_RS03255 or CFSAN001632_RS03260 or CFSAN001632_RS04665 or CFSAN001632_RS05250 or CFSAN001632_RS05260 or CFSAN001632_RS05255 or CFSAN001632_RS05240

2. Glyoxylate synthase, reversible, EC 2.3.3.9
   CoA + H+ + L-malate ⇌ Acetyl-CoA + glyoxylate + H2O  (cytosol)
   Genes: 1232154.3.1376_45.peg or 1232154.3.4453_44.peg

3. glyoxalate carboligase, EC 4.1.1.47
   2 glyoxylate + H+ → 2-Hydroxy-3-oxopropanoate + CO2  (cytosol)
   Genes: CFSAN001632_RS14150

4. hydroxypyruvate isomerase, EC 5.3.1.22
   3-hydroxypyruvate ⇌ 2-Hydroxy-3-oxopropanoate  (cytosol)
   Genes: CFSAN001632_RS07475 or CFSAN001632_RS14145

5. tartronate semialdehyde reductase irreversible
   2-Hydroxy-3-oxopropanoate + H+ + NADH → D-glycerate + NAD+  (cytosol)
   Genes: CFSAN001632_RS16955 or CFSAN001632_RS14140

6. tartronate semialdehyde reductase, NADP, EC 1.1.1.60
   2-Hydroxy-3-oxopropanoate + H+ + NADPH ⇌ D-glycerate + NADP+  (cytosol)
   Genes: CFSAN001632_RS16955 or CFSAN001632_RS14140

7. lacaldehyde reductase (S-propane-1,2-diol forming), EC 1.1.1.77
   H+ + (S)-lactaldehyde + NADH ⇌ (S)-propane-1,2-diol + NAD+  (cytosol)
   Genes: CFSAN001632_RS07150

8. Phosphoglycolate Phosphatase, EC 3.1.3.18
   2-phosphonatoglycolate(3-) + H2O → glycolate + phosphate  (cytosol)
   Genes: CFSAN001632_RS17815

9. Glycolate oxidase, EC 1.1.3.15
   glycolate + O2 → glyoxylate + Hydrogen peroxide  (cytosol)
   Genes: CFSAN001632_RS19265 and unknown gene

10. Glycolate oxidase, EC 1.1.3.15
   glycolate + Ubiquinone-8 → glyoxylate + Ubiquinol-8  (cytosol)
   Genes: CFSAN001632_RS19265 and CFSAN001632_RS19270 and CFSAN001632_RS19275

11. Glycolate oxidase, EC 1.1.3.15
   glycolate + Menaquinone 8 → glyoxylate + Menaquinol 8  (cytosol)
   Genes: CFSAN001632_RS19275 and CFSAN001632_RS19270 and CFSAN001632_RS19265

12. Glycolate oxidase, EC 1.1.3.15
   2-Demethylmenaquinone 8 + glycolate → 2-Demethylmenaquinol 8 + glyoxylate  (cytosol)
   Genes: CFSAN001632_RS19265 and CFSAN001632_RS19270 and CFSAN001632_RS19275

13. (R,R)-tartrate carboxy-lyase (D-glycerate-forming), irreversible
   H+ + L-tartrate → CO2 + D-glycerate  (cytosol)
   Genes: CFSAN001632_RS16670 and CFSAN001632_RS16670

14. L(+)-tartrate dehydratase, EC 4.2.1.32
   L-tartrate → H2O + Oxaloacetate  (cytosol)
   Genes: CFSAN001632_RS18870 or CFSAN001632_RS18875

15. tartrate dehydrogenase, EC 1.1.1.93
   NAD+ + L-tartrate ⇌ H+ + NADH + Oxaloglycolate  (cytosol)
   Genes: CFSAN001632_RS16670 and CFSAN001632_RS16670

16. meso-Tartaric acid:NAD+ oxidoreductase, EC 1.1.1.93
   NAD+ + meso-Tartrate ⇌ H+ + NADH + Oxaloglycolate  (cytosol)
   Genes: CFSAN001632_RS16670 and CFSAN001632_RS16670

Genes: CFSAN001632_RS03265, CFSAN001632_RS03255, CFSAN001632_RS03260, CFSAN001632_RS04665, CFSAN001632_RS05250, CFSAN001632_RS05260, CFSAN001632_RS05255, CFSAN001632_RS05240, CFSAN001632_RS14150, 1232154.3.1376_45.peg, 1232154.3.4453_44.peg, CFSAN001632_RS19265, CFSAN001632_RS19270, CFSAN001632_RS19275, CFSAN001632_RS07475, CFSAN001632_RS14145, CFSAN001632_RS07150, CFSAN001632_RS17815, CFSAN001632_RS16670, CFSAN001632_RS18870, CFSAN001632_RS18875, CFSAN001632_RS16955, CFSAN001632_RS14140